ML_bin_9_pep (JianfengLiu1/Biohydrogen_GEMs_iMeta): Lipid Metabolism
Organism: an organism or community that the file does not name
1 reaction.
The model file names no subsystems; reactions are grouped by the subsystem or pathway that their identifiers have in BiGG, VMH, KEGG or MetaCyc, so a group may be only a fragment of its pathway.

Boundary reactions, extracellular space, both ways: D-Glucarate.